One subsystem of MAGs_co_1157 (ParkinsonLab/ChickenGIT_modeling), a genome-scale metabolic model of an organism or community that the file does not name: 5 reactions and 3 genes.

1. Benzaldehyde:NAD+ oxidoreductase, EC 1.2.1.29
   H2O + NAD + Benzaldehyde <-> 2 H+ + NADH + Benzoate  (cytosol)
   Genes: MAGs_co_1157_fna1_36873_38270 or MAGs_co_1157_fna6_9766_11169

2. Gentisate aldehyde:NAD+ oxidoreductase, EC 1.2.1.29
   H2O + NAD + Gentisate aldehyde <-> 2 H+ + NADH + Gentisate  (cytosol)
   Genes: MAGs_co_1157_fna1_36903_38264 or MAGs_co_1157_fna6_9766_11169

3. 4-Hydroxyphenylacetaldehyde:NAD+ oxidoreductase, EC 1.2.1.29
   H2O + NAD + 4-Hydroxyphenylacetaldehyde <-> 2 H+ + NADH + 4-Hydroxyphenylacetate  (cytosol)
   Genes: MAGs_co_1157_fna1_36903_38264 or MAGs_co_1157_fna6_9766_11169

4. 3,4-Dihydroxyphenylacetaldehyde:NAD+ oxidoreductase, EC 1.2.1.29
   H2O + NAD + Protocatechuatealdehyde <-> 2 H+ + NADH + Homoprotocatechuate  (cytosol)
   Genes: MAGs_co_1157_fna1_36903_38264 or MAGs_co_1157_fna6_9766_11169

5. p-cumic aldehyde:NAD+ oxidoreductase, EC 1.2.1.29
   H2O + NAD + Cuminaldehyde <-> 2 H+ + NADH + p-Cumate  (cytosol)
   Genes: MAGs_co_1157_fna1_36903_38264 or MAGs_co_1157_fna6_9766_11169

Genes: MAGs_co_1157_fna1_36873_38270, MAGs_co_1157_fna6_9766_11169, MAGs_co_1157_fna1_36903_38264

Subsystem: (-)-dehydrodiconiferyl alcohol degradation